One subsystem of SRR9222363.asm1 (Gibbons-Lab/2021_microbiome_course_data), a genome-scale metabolic model of an organism or community that the file does not name: 6 reactions and 3 genes.
The model file names no subsystems; reactions are grouped by the subsystem or pathway that their identifiers have in BiGG, VMH, KEGG or MetaCyc, so a group may be only a fragment of its pathway.

1. DACL
   4-aminobenzoate-glutamate + H2O + H+ ⇌ 4-Aminobenzoate + D-Glutamate  (cytosol)

2. Dihydropteroate synthase
   2 Amino 4 hydroxy 6 hydroxymethyl 7 8 dihydropteridine + 4-Aminobenzoate → Dihydropteroate + H2O  (cytosol)
   Genes: k141_139_83
   MetaNetX MNXR142732

3. Dihydrofolate:NAD+ oxidoreductase, EC 1.5.1.3
   Folate + H+ + NADH → 7,8-Dihydrofolate + NAD+  (cytosol)
   Genes: k141_86_18
   KEGG R02235; MetaNetX MNXR97399

4. Dihydroneopterin aldolase
   Dihydroneopterin → 2 Amino 4 hydroxy 6 hydroxymethyl 7 8 dihydropteridine + Glycolaldehyde  (cytosol)
   Genes: k141_80_300
   MetaNetX MNXR138235

5. 5,6,7,8-Tetrahydrofolate:NAD+ oxidoreductase, EC 1.5.1.3
   Folate + 2 H+ + 2 NADH → 2 NAD+ + 5,6,7,8-Tetrahydrofolate  (cytosol)
   Genes: k141_86_18
   KEGG R00937; MetaNetX MNXR104809

6. 5,6,7,8-Tetrahydrofolate:NADP+ oxidoreductase, EC 1.5.1.3
   Folate + 2 H+ + 2 NADPH → 2 NADP+ + 5,6,7,8-Tetrahydrofolate  (cytosol)
   Genes: k141_86_18
   KEGG R00940; MetaNetX MNXR104810

Subsystem: Folate biosynthesis